Exopolysaccharide biosynthesis - Salmonella enterica subsp. enterica serovar Enteritidis P125109
KEGG pathway set00543
Organism: Salmonella enterica subsp. enterica serovar Enteritidis P125109 (Prokaryotes > Bacteria > Enterobacteria > Salmonella)
Genes are placed on KEGG's reference pathway by orthology. The organism may not use every step.
Class: Metabolism > Glycan biosynthesis and metabolism

## Genes
* wcaJ (SEN2099): putative extracellular polysaccharide biosynthesis protein [K03606; EC 2.7.8.31]
* wcaI (SEN2102): putative glycosyltransferase [K03208]
* wcaF (SEN2106): acetyltransferase [K03818; EC 2.3.1.-]
* wcaE (SEN2107): glycosyltransferase [K13683; EC 2.4.-.-]
* wcaC (SEN2109): glycosyltransferase [K13684; EC 2.4.-.-]
* wcaB (SEN2110): putative acetyltransferase [K03819; EC 2.3.1.-]
* wcaA (SEN2111): colanic acid biosynthesis glycosyl transferase [K25875]
* wcaL (SEN2096): putative glycosyltransferase (colanic acid gene cluster) [K16703; EC 2.4.-.-]
* wcaK (SEN2097): colanic acid biosynthesis protein [K16710]
* rfe (SEN3723): putative undecaprenyl-phosphate alpha-N-acetylglucosaminyltransferase [K02851; EC 2.7.8.33, 2.7.8.35]
* wecG (SEN3734): probable UDP-N-acetyl-D-mannosaminuronic acid transferase [K02852; EC 2.4.1.180]
* SEN3732: conserved hypothetical protein [K12582; EC 2.4.1.325]
* cysE (SEN3521): serine acetyltransferase [K00640; EC 2.3.1.30]
